Ascorbate and aldarate metabolism in Ruminococcus champanellensis (strain DSM 18848 / JCM 17042 / 18P13)
Subsystem of Path2Models BMID000000142695, a genome-scale metabolic model of Ruminococcus champanellensis (strain DSM 18848 / JCM 17042 / 18P13). It holds 1 reaction and 1 gene.
The model assigns no subsystems; reactions are grouped by the KEGG pathway of their KEGG reaction, so a group may be only a fragment of its pathway. Arrows are two-way because the pipeline did not curate directions.

1. UDP-glucose:NAD+ 6-oxidoreductase (MNXR24865_i), EC 1.1.1.22
   H2O + UDP-D-glucose(2-) + 2 NAD(+) ⇌ 3 H(+) + 2 NADH(2-) + UDP-alpha-D-glucuronate(3-)  (intracellular)
   Genes: RUM_RS04620 [RUM_09620]